290847.5 (emmamglass/PATHGENN): Peptidoglycan biosynthesis
Organism: Helicobacter pylori 51
7 reactions and 11 genes.
The model file names no subsystems; reactions are grouped by the subsystem or pathway that their identifiers have in BiGG, VMH, KEGG or MetaCyc, so a group may be only a fragment of its pathway.
Identifiers like nmv:NITMOv2_4097 are KEGG genes, often of other species, which seem to stand in for this genome's matching genes.

1. [Poly-N-Acetyl-D-Glucosaminyl-(1->4)-(N-Acetyl-D-Muramoylpentapeptide)]-Diphosphoundecaprenol:[N-Acetyl-D-Glucosaminyl-(1->4)-N-Acetyl-D-Muramoylpentapeptide]-Diphosphoundecaprenol Polysaccharidetransferase (rxn06718_c), EC 2.4.1.129
   Bactoprenyl diphosphate → Undecaprenyl-diphospho-N-acetylmuramoyl--N-acetylglucosamine-L-ala-D-glu-meso-2-6-diaminopimeloyl-D-ala-D-ala  (cytosol)
   Genes: nmv:NITMOv2_4097 or pft:JBW_02086 or toc:Toce_0254 or cpy:Cphy_1337

2. Udp-N-Acetyl-D-Glucosamine:Undecaprenyl-Diphospho-N-Acetylmuramoyl-L-Alanyl-Gamma-D-Glutamyl-Meso-2,6-Diaminopimeloyl-D-Alanyl-D-Alanine 4-Beta-N-Acetylglucosaminlytransferase (rxn03408_c), EC 2.4.1.227
   Undecaprenyl-diphospho-N-acetylmuramoyl-L-alanyl-D-glutamyl-meso-2-6-diaminopimeloyl-D-alanyl-D-alanine + UDP-N-acetylglucosamine ⇌ Undecaprenyl-diphospho-N-acetylmuramoyl--N-acetylglucosamine-L-ala-D-glu-meso-2-6-diaminopimeloyl-D-ala-D-ala + UDP  (cytosol)
   Genes: hpd:KHP_1051

3. Udp-N-Acetylmuramoyl-L-Alanyl-D-Glutamyl-L-Lysine:Alanyl-D-Alanine Ligase (Adp-Forming) (rxn03140_c), EC 6.3.2.10
   UDP-N-acetylmuramoyl-L-alanyl-D-glutamyl-L-lysine + ATP + Ala-Ala ⇌ UDP-N-acetylmuramoyl-L-alanyl-D-glutamyl-L-lysyl-D-alanyl-D-alanine + ADP + Phosphate + H+  (cytosol)
   Genes: thu:AC731_011185 or hpd:KHP_0586 or hmo:HM1_1592

4. Undecaprenyl-diphosphate phosphohydrolase (rxn03901_c), EC 3.6.1.27
   Bactoprenyl diphosphate + H2O → Undecaprenylphosphate + Phosphate + 2 H+  (cytosol)
   Genes: hpd:KHP_0479 or hcm:HCD_02085

5. Udpmurac(Oyl-L-Ala-D-Gamma-Glu-L-Lys-D-Ala-D-Ala):Undecaprenyl-Phosphate Phospho-N-Acetylmuramoyl-Pentapeptide-Transferase (rxn03903_c), EC 2.7.8.13
   UDPMurAc(oyl-L-Ala-D-gamma-Glu-L-Lys-D-Ala-D-Ala) + Undecaprenylphosphate ⇌ MurAc(oyl-L-Ala-D-gamma-Glu-L-Lys-D-Ala-D-Ala)-diphospho- undecaprenol + UMP  (cytosol)
   Genes: hpv:HPV225_0492

6. Udp-N-Acetylmuramoyl-L-Alanyl-Gamma-D-Glutamyl-Meso-2,6-Diaminopimeloyl-D-Alanyl-D-Alanine:Undecaprenyl-Phosphate Phospho-N-Acetylmuramoyl-Pentapeptide-Transferase (rxn03904_c), EC 2.7.8.13
   Undecaprenylphosphate + UDP-N-acetylmuramoyl-L-alanyl-D-glutamyl-6-carboxy-L-lysyl-D-alanyl- D-alanine ⇌ UMP + Undecaprenyl-diphospho-N-acetylmuramoyl-L-alanyl-D-glutamyl-meso-2-6-diaminopimeloyl-D-alanyl-D-alanine  (cytosol)
   Genes: hpv:HPV225_0492

7. Udp-N-Acetyl-D-Glucosamine:N-Acetyl-Alpha-D-Muramyl(Oyl-L-Ala-Gamma-D-Glu-L-Lys-D-Ala-D-Ala)-Diphosphoundecaprenol 4-Beta-N-Acetylglucosaminlytransferase (rxn03933_c), EC 2.4.1.227
   MurAc(oyl-L-Ala-D-gamma-Glu-L-Lys-D-Ala-D-Ala)-diphospho- undecaprenol + UDP-N-acetylglucosamine ⇌ Undecaprenyl-diphospho-N-acetylmuramoyl-(N-acetylglucosamine)-L-alanyl-gamma-D-glutamyl-L-lysyl-D-alanyl-D-alanine + UDP  (cytosol)
   Genes: hpd:KHP_1051